One subsystem of Model Exported from COBRA Toolbox (emilpaulitz/PCM), a genome-scale metabolic model of Arabidopsis thaliana: 10 reactions and 17 genes.

1. 1-(5-phospho-D-ribosyl)-ATP:diphosphate phospho-alpha-D-ribosyl-transferase, EC 2.4.2.17
   Diphosphate, Pyrophosphate + 1-(5-Phospho-D-ribosyl)-ATP <-> Adenosine 5-triphosphate + 6 H+, proton + 5-Phosphoribosyl 1-pyrophosphate  (chloroplast)
   Genes: CFC21_059246 or CFC21_068833

2. L-histidinol:NAD+ oxidoreductase, EC 1.1.1.23
   NAD+ + L-histidinol <-> NADH + H+, proton + L-histidinal  (chloroplast)
   Genes: CFC21_023685 or CFC21_030016 or lcl_CM022215.1_prot_KAF7009074.1_3865 or lcl_CM022215.1_prot_KAF7009076.1_3864 or lcl_CM022216.1_prot_KAF7016397.1_3731

3. 5-Amino-2-oxopentanoate:2-oxoglutarate aminotransferase, EC 2.6.1.9
   alpha-Ketoglutarate, 2-Oxoglutarate + H+, proton + L-Histidinol phosphate <-> Glutamate + 3-(Imidazol-4-yl)-2-oxopropyl phosphate  (chloroplast)

4. L-histidinal:NAD+ oxidoreductase, EC 1.1.1.23
   H2O, water + NAD+ + L-histidinal -> NADH + H+, proton + L-Histidine  (chloroplast)
   Genes: CFC21_023685 or CFC21_030016 or lcl_CM022215.1_prot_KAF7009074.1_3865 or lcl_CM022215.1_prot_KAF7009076.1_3864 or lcl_CM022216.1_prot_KAF7016397.1_3731

5. L-histidinol-phosphate phosphohydrolase, EC 3.1.3.15
   H2O, water + L-Histidinol phosphate -> Orthophosphate + 2 H+, proton + L-histidinol  (chloroplast)

6. D-erythro-1-(Imidazol-4-yl)glycerol 3-phosphate hydro-lyase, EC 4.2.1.19
   D-erythro-1-(Imidazol-4-yl)glycerol 3-phosphate -> H2O, water + 3-(Imidazol-4-yl)-2-oxopropyl phosphate  (chloroplast)
   Genes: CFC21_018952 or CFC21_025402 or CFC21_031708 or lcl_CM022214.1_prot_KAF7003656.1_5678 or lcl_CM022215.1_prot_KAF7011051.1_5922 or lcl_CM022215.1_prot_KAF7011054.1_5923 or lcl_CM022216.1_prot_KAF7018415.1_5807

7. Phosphoribosyl-ATP pyrophosphohydrolase, EC 3.6.1.31
   H2O, water + 1-(5-Phospho-D-ribosyl)-ATP -> Diphosphate, Pyrophosphate + 3 H+, proton + Phosphoribosyl-AMP  (chloroplast)
   Genes: CFC21_041103

8. 1-(5-phospho-D-ribosyl)-AMP 1,6-hydrolase, EC 3.5.4.19
   H2O, water + Phosphoribosyl-AMP -> 5-(5-Phospho-D-ribosylaminoformimino)-1-(5-phosphoribosyl)-imidazole-4-carboxamide  (chloroplast)
   Genes: CFC21_041103

9. N-(5'-phospho-D-ribosylformimino)-5-amino-1- (5''-phospho-D-ribosyl)-4-imidazolecarboxamide ketol-isomerase;, EC 5.3.1.16
   5-(5-Phospho-D-ribosylaminoformimino)-1-(5-phosphoribosyl)-imidazole-4-carboxamide -> N-(5'-Phospho-D-1'-ribulosylformimino)-5-amino-1-(5''-phospho-D-ribosyl)-4-imidazolecarboxamide  (chloroplast)
   Genes: CFC21_002611 or CFC21_012224

10. 5-[(5-phospho-1-deoxy-D-ribulos-1-ylamino)methylideneamino]-1-(5-phospho-beta-D-ribosyl)imidazole-4-carboxamide D-erythro-1-(imidazol-4-yl)glycerol 3-phosphate-lyase (L-glutamine-hydrolysing; 5-amino-1-(5-phospho-beta-D-ribosyl)imidazole-4-carboxamide-forming), EC 4.3.2.10
   Glutamine + N-(5'-Phospho-D-1'-ribulosylformimino)-5-amino-1-(5''-phospho-D-ribosyl)-4-imidazolecarboxamide -> Glutamate + 3 H+, proton + D-erythro-1-(Imidazol-4-yl)glycerol 3-phosphate + 5-amino-1-(5-phospho-D-ribosyl)imidazole-4-carboxamide  (chloroplast)

Subsystem: Histidine metabolism